One subsystem of AGORA2 Escherichia coli MP021561 3, a genome-scale metabolic model of Escherichia coli MP021561 3, version 2.01: 185 reactions and 4 genes.

1. 1-hydroxy S-ibuprofen beta-glucuronidase
   1-hydroxy S-ibuprofen-glucuronide + H2O => 1-hydroxy S-ibuprofen + D-glucuronate + H+  (cytosol)
   Genes: 1116137.3.2346_56.peg

2. 1-OH-midazolam-glucuronide beta-glucuronidase
   1-OH-midazolam-glucuronide + H2O => 1-OH-midazolam + D-glucuronate  (cytosol)
   Genes: 1116137.3.2346_56.peg

3. 2-hydroxy-atorvastatin-acyl-glucuronide beta-glucuronidase
   2-hydroxy-atorvastatin-acyl-glucuronide + H2O => 2-hydroxy-atorvastatin-acid / ortho-hydroxy-atorvastatin acid + D-glucuronate + H+  (cytosol)
   Genes: 1116137.3.2346_56.peg

4. 2-hydroxy-atorvastatin-lactone-glucuronide beta-glucuronidase
   2-hydroxy-atorvastatin-lactone-glucuronide + H2O => 2-hydroxy-atorvastatin-lactone / ortho-hydroxy-atorvastatin lactone + D-glucuronate  (cytosol)
   Genes: 1116137.3.2346_56.peg

5. 2-hydroxy-S-ibuprofen beta-glucuronidase
   2-hydroxy S-ibuprofen-glucuronide + H2O => 2-hydroxy-S-ibuprofen + D-glucuronate + H+  (cytosol)
   Genes: 1116137.3.2346_56.peg

6. 2-Hydroxy Carbamazepine Glucuronide beta-glucuronidase
   2-Hydroxy Carbamazepine Glucuronide + H2O => 2-Hydroxycarbamazepine + D-glucuronate  (cytosol)
   Genes: 1116137.3.2346_56.peg

7. 2-Hydroxymetronidazole Glucuronide beta-glucuronidase
   2-Hydroxymetronidazole Glucuronide + H2O => 2-Hydroxymetronidazole + D-glucuronate  (cytosol)
   Genes: 1116137.3.2346_56.peg

8. 3-hydroxy S-ibuprofen beta-glucuronidase
   3-hydroxy S-ibuprofen-glucuronide + H2O => 3-hydroxy S-ibuprofen + D-glucuronate + H+  (cytosol)
   Genes: 1116137.3.2346_56.peg

9. 3-Hydroxy Carbamazepine Glucuronide beta-glucuronidase
   3-Hydroxy Carbamazepine Glucuronide + H2O => 3-Hydroxycarbamazepine + D-glucuronate  (cytosol)
   Genes: 1116137.3.2346_56.peg

10. 3-Hydroxydesloratadine Glucuronide beta-glucuronidase
   3-Hydroxydesloratadine Glucuronide + H2O => 3-Hydroxydesloratadine + D-glucuronate  (cytosol)
   Genes: 1116137.3.2346_56.peg

11. 3-Hydroxy N-Desethylamiodarone Glucuronide (3-Hydroxy_MDEA_Glc) (M15) beta-glucuronidase
   3-Hydroxy N-Desethylamiodarone Glucuronide (3-Hydroxy_MDEA_Glc) (M15) + H2O => 3-Hydroxy N-Desethylamiodarone (3-Hydroxy_MDEA) (M8) + D-glucuronate  (cytosol)
   Genes: 1116137.3.2346_56.peg

12. 3-Hydroxymorphinan O-Glucuronide beta-glucuronidase
   3-Hydroxymorphinan O-Glucuronide + H2O => 3-Hydroxymorphinan + D-glucuronate  (cytosol)
   Genes: 1116137.3.2346_56.peg

13. 4-Dehydroxytempol 1-O-Glucuronide beta-glucuronidase
   4-Dehydroxytempol 1-O-Glucuronide + H2O => 4-Dehydroxytempol + D-glucuronate + H+  (cytosol)
   Genes: 1116137.3.2346_56.peg

14. 4-OH-midazolam-glucuronide beta-glucuronidase
   4-OH-midazolam-glucuronide + H2O => 4-OH-midazolam + D-glucuronate  (cytosol)
   Genes: 1116137.3.2346_56.peg

15. 4-Hydroxydiclofenac Glucuronide beta-glucuronidase
   4-Hydroxydiclofenac Glucuronide + H2O => 4-Hydroxydiclofenac + D-glucuronate + H+  (cytosol)
   Genes: 1116137.3.2346_56.peg

16. 4-Hydroxybenzyl Ketoprofen Glucuronide beta-glucuronidase
   4-Hydroxybenzyl Ketoprofen Glucuronide + H2O => 4-Hydroxybenzyl Ketoprofen + D-glucuronate + H+  (cytosol)
   Genes: 1116137.3.2346_56.peg

17. 4-Hydroxy Levamisole Glucuronide beta-glucuronidase
   4-Hydroxy Levamisole Glucuronide + H2O => 4-Hydroxy Levamisole (M1) + D-glucuronate  (cytosol)
   Genes: 1116137.3.2346_56.peg

18. 4-Hydroxymethamphetamine Glucuronide beta-glucuronidase
   4-Hydroxymethamphetamine Glucuronide + H2O => 4-Hydroxymethamphetamine + D-glucuronate + H+  (cytosol)
   Genes: 1116137.3.2346_56.peg

19. 4-Hydroxypropranolol Glucuronide beta-glucuronidase
   4-Hydroxypropranolol Glucuronide + H2O => 4-Hydroxypropanolol + D-glucuronate  (cytosol)
   Genes: 1116137.3.2346_56.peg

20. 4-Hydroxy Triazolam Glucuronide beta-glucuronidase
   4-Hydroxy Triazolam Glucuronide + H2O => 4-Hydroxytriazolam + D-glucuronate  (cytosol)
   Genes: 1116137.3.2346_56.peg

21. 4-Hydroxyvoriconazole Glucuronide beta-glucuronidase
   4-Hydroxyvoriconazole Glucuronide + H2O => 4-Hydroxyvoriconazole + D-glucuronate + H+  (cytosol)
   Genes: 1116137.3.2346_56.peg

22. Dihydrouracil Dehydrogenase (NADP) (5,6-dihydro-fluorouracil)
   5,6-Dihydro-5-fluorouracil + NADP+ <=> 5-Fluorouracil + H+ + NADPH  (cytosol)
   Genes: 1116137.3.2805_36.peg

23. 5-hydroxy-fluvastatin-glucuronide beta-glucuronidase
   5-hydroxy-fluvastatin-glucuronide + H2O => 5-hydroxy-fluvastatin + D-glucuronate  (cytosol)
   Genes: 1116137.3.2346_56.peg

24. 5-Hydroxy-Sulfapyridine-O-Glucuronide beta-glucuronidase
   5-Hydroxy-Sulfapyridine-O-Glucuronide + H2O => 5-Hydroxy-Sulfapyridine + D-glucuronate + H+  (cytosol)
   Genes: 1116137.3.2346_56.peg

25. 6-beta-OH-gliclazide-glucuronide beta-glucuronidase
   6-beta-OH-gliclazide-glucuronide + H2O => 6-beta-OH-gliclazide + D-glucuronate  (cytosol)
   Genes: 1116137.3.2346_56.peg

26. 6-hydroxy-fluvastatin-glucuronide beta-glucuronidase
   6-hydroxy-fluvastatin-glucuronide + H2O => 6-hydroxy-fluvastatin + D-glucuronate  (cytosol)
   Genes: 1116137.3.2346_56.peg

27. 7-beta-OH-gliclazide beta-glucuronidase
   7-beta-OH-gliclazide-glucuronide + H2O => 7-beta-OH-gliclazide + D-glucuronate  (cytosol)
   Genes: 1116137.3.2346_56.peg

28. 7-hydroxy-Efavirenz Glucuronide beta-glucuronidase
   7-hydroxy-Efavirenz Glucuronide + H2O => 7-hydroxy-Efavirenz + D-glucuronate + H+  (cytosol)
   Genes: 1116137.3.2346_56.peg

29. 8 14-Dihydroxyefavirenz Glucuronide beta-glucuronidase
   8,14-Dihydroxyefavirenz Glucuronide + H2O => 8,14-Dihydroxyefavirenz + D-glucuronate + H+  (cytosol)
   Genes: 1116137.3.2346_56.peg

30. 8-hydroxy-Efavirenz Glucuronide beta-glucuronidase
   8-hydroxy-Efavirenz Glucuronide + H2O => 8-hydroxy-Efavirenz + D-glucuronate + H+  (cytosol)
   Genes: 1116137.3.2346_56.peg

31. 5-aminosalicylic acid acetylation
   5-Aminosalicylic Acid (Mesalamine) + Acetyl-CoA => N-Acetyl-5-Aminosalicylic Acid + CoA  (cytosol)
   Genes: 1116137.3.2174_48.peg

32. Acetaminophen glucuronide beta-glucuronidase
   Acetaminophen glucuronide + H2O => acetaminophen/ paracetamol + D-glucuronate  (cytosol)
   Genes: 1116137.3.2346_56.peg

33. Acetaminophen Glucuronide beta-glucuronidase
   Acetaminophen Glucuronide + H2O => acetaminophen/ paracetamol + D-glucuronate  (cytosol)
   Genes: 1116137.3.2346_56.peg

34. Acetyl 4-Aminobenzoylglycine Glucuronide beta-glucuronidase
   Acetyl 4-Aminobenzoylglycine Glucuronide + H2O => Acetyl 4-Aminobenzoylglycine + D-glucuronate  (cytosol)
   Genes: 1116137.3.2346_56.peg

35. Glycerone Phosphate Phosphohydrolase (Fostamatinib), periplasmatic
   O2 [periplasm] + R788 (Fostamatinib) [periplasm] => CO2 [periplasm] + H+ [cytosol] + phosphate [cytosol] + R406 [periplasm]

36. 4-Hydroxyalprazolam Glucuronide beta-glucuronidase
   4-Hydroxyalprazolam Glucuronide + H2O => 4-Hydroxyalprazolam + D-glucuronate  (cytosol)
   Genes: 1116137.3.2346_56.peg

37. Alpha-Hydroxyalprazolam Glucuronide beta-glucuronidase
   Alpha-Hydroxyalprazolam Glucuronide + H2O => Alpha-Hydroxyalprazolam + D-glucuronate  (cytosol)
   Genes: 1116137.3.2346_56.peg

38. Desmethylalfentanil Glucuronide (AM14 Glucuronide) beta-glucuronidase
   Desmethylalfentanil Glucuronide (AM14 Glucuronide) + H2O => Desmethylalfentanil (AM14) + D-glucuronate + H+  (cytosol)
   Genes: 1116137.3.2346_56.peg

39. AM1c-glucuronide (cyclosporine) beta-glucuronidase
   AM1c-glucuronide (cyclosporine) + H2O => AM1c (cyclosporine) + D-glucuronate  (cytosol)
   Genes: 1116137.3.2346_56.peg

40. N-(4-Hydroxyphenyl)Propanamide Glucuronide (AM5 Glucuronide) beta-glucuronidase
   N-(4-Hydroxyphenyl)Propanamide Glucuronide (AM5 Glucuronide) + H2O => N-(4-Hydroxyphenyl)Propanamide (AM5) + D-glucuronate + H+  (cytosol)
   Genes: 1116137.3.2346_56.peg

41. Desmethylnoralfentanil Glucuronide (AM6 Glucuronide) beta-glucuronidase
   Desmethylnoralfentanil Glucuronide (AM6 Glucuronide) + H2O => Desmethylnoralfentanil (AM6) + D-glucuronate + H+  (cytosol)
   Genes: 1116137.3.2346_56.peg

42. Carboxylamiodarone Glucuronide (M19) beta-glucuronidase
   Carboxylamiodarone Glucuronide (M19) + H2O => Carboxylamiodarone (M12) + D-glucuronate + H+  (cytosol)
   Genes: 1116137.3.2346_56.peg

43. Amiodarone Glucuronide (M16) beta-glucuronidase
   Amiodarone Glucuronide (M16) + H2O => Amiodarone + D-glucuronate + H+  (cytosol)
   Genes: 1116137.3.2346_56.peg

44. Amantadine M6 Glucuronide beta-glucuronidase
   Amantadine M6 Glucuronide + H2O => Oxidation Product Of M3 M6 + D-glucuronate  (cytosol)
   Genes: 1116137.3.2346_56.peg

45. 4-Aminobenzoylglycine Glucuronide beta-glucuronidase
   4-Aminobenzoylglycine Glucuronide + H2O => 4-Aminobenzoylglycine + D-glucuronate  (cytosol)
   Genes: 1116137.3.2346_56.peg

46. atorvastatin-acyl-glucuronide / G2 beta-glucuronidase
   atorvastatin-acyl-glucuronide / G2 => atorvastatin-lactone + D-glucuronate  (cytosol)
   Genes: 1116137.3.2346_56.peg

47. atorvastatin-ether-glucuronide -G1 beta-glucuronidase
   atorvastatin-ether-glucuronide -G1 + 2 H2O => atorvastatin-acid + 2 D-glucuronate  (cytosol)
   Genes: 1116137.3.2346_56.peg

48. atorvastatin-lactone-ether-glucuronide / G3 beta-glucuronidase
   atorvastatin-lactone-ether-glucuronide / G3 + H2O => atorvastatin-lactone + D-glucuronate  (cytosol)
   Genes: 1116137.3.2346_56.peg

49. Bis-(P-Hydroxy-Phenyl)-Pyridyl-2-Methane Glucuronide beta-glucuronidase
   Bis-(P-Hydroxy-Phenyl)-Pyridyl-2-Methane Glucuronide + H2O => (Bis-(P-Hydroxyphenyl)-Pyridyl-2-Methane + D-glucuronate + H+  (cytosol)
   Genes: 1116137.3.2346_56.peg

50. BILR M10 beta-glucuronidase
   BILR M10 + H2O => BILR 355 + D-glucuronate + H+  (cytosol)
   Genes: 1116137.3.2346_56.peg

51. BILR M12 beta-glucuronidase
   BILR M12 + H2O => BILR M7 + D-glucuronate + H+  (cytosol)
   Genes: 1116137.3.2346_56.peg

52. BILR M15 beta-glucuronidase
   BILR M15 + H2O => BILR M14 + D-glucuronate + H+  (cytosol)
   Genes: 1116137.3.2346_56.peg

53. BILR M16 beta-glucuronidase
   BILR M16 + H2O => BILR 355 + D-glucuronate + H+  (cytosol)
   Genes: 1116137.3.2346_56.peg

54. Bosentan Glucuronide beta-glucuronidase
   Bosentan Glucuronide + H2O => Bosentan + D-glucuronate + H+  (cytosol)
   Genes: 1116137.3.2346_56.peg

55. Benzoic Acid Glucuronide beta-glucuronidase
   Benzoic Acid Glucuronide + H2O => benzoate + D-glucuronate + H+  (cytosol)
   Genes: 1116137.3.2346_56.peg

56. Chloramphenicol Microbiota nitroreduction, periplasmatic
   Chloramphenicol [periplasm] + H+ [cytosol] + NADPH [cytosol] <=> H2O [cytosol] + NADP+ [cytosol] + Nitrosochloramphenicol [periplasm]

57. S-carboxy ibuprofen beta-glucuronidase
   S-carboxy ibuprofen glucuronide + H2O => S-carboxy ibuprofen + D-glucuronate + H+  (cytosol)
   Genes: 1116137.3.2346_56.peg

58. Carbamazepine Glucuronide beta-glucuronidase
   Carbamazepine Glucuronide + H2O => Carbamazepine + D-glucuronate  (cytosol)
   Genes: 1116137.3.2346_56.peg

59. Cytochrome Cbb3 oxidase (Ubiquinol), periplasmatic
   4 H+ [cytosol] + 0.5 O2 [cytosol] + Ubiquinol-8 [cytosol] => H2O [cytosol] + 4 H+ [periplasm] + Ubiquinone-8 [cytosol]

60. CD6168 Glucuronide beta-glucuronidase
   CD6168 Glucuronide + H2O => CD6168 + D-glucuronate + 2 H+  (cytosol)
   Genes: 1116137.3.2346_56.peg

61. Chloramphenicol 3-Glucuronide beta-glucuronidase
   Chloramphenicol 3-Glucuronide + H2O => Chloramphenicol + D-glucuronate  (cytosol)
   Genes: 1116137.3.2346_56.peg

62. Carboxycelecoxib Glucuronide beta-glucuronidase
   Carboxycelecoxib Glucuronide + H2O => Carboxycelecoxib + D-glucuronate + H+  (cytosol)
   Genes: 1116137.3.2346_56.peg

63. Celecoxib Glucuronide beta-glucuronidase
   Celecoxib Glucuronide + H2O => Celecoxib + D-glucuronate  (cytosol)
   Genes: 1116137.3.2346_56.peg

64. Clopidogrel Acyl-Beta-D-Glucuronide beta-glucuronidase
   Clopidogrel Acyl-Beta-D-Glucuronide + H2O => Clopidogrel Carboxylic Acid + D-glucuronate  (cytosol)
   Genes: 1116137.3.2346_56.peg

65. cerivastatin-M1-glucuronide beta-glucuronidase
   cerivastatin-M1-glucuronide + H2O => cerivastatin-M1 + D-glucuronate  (cytosol)
   Genes: 1116137.3.2346_56.peg

66. cerivastatin-M23-glucuronide beta-glucuronidase
   cerivastatin-M23-glucuronide + H2O => cerivastatin-M23 + D-glucuronate  (cytosol)
   Genes: 1116137.3.2346_56.peg

67. Clonazepam Microbiota nitroreduction, periplasmatic
   Clonazepam [periplasm] + 3 H+ [cytosol] + 3 NADPH [cytosol] <=> 7-Aminoclonazepam [periplasm] + 2 H2O [cytosol] + 3 NADP+ [cytosol]

68. Deaminated Amiodarone Glucuronide (M14) beta-glucuronidase
   Deaminated Amiodarone Glucuronide (M14) + H2O => Deaminated Amiodarone (M5) + D-glucuronate  (cytosol)
   Genes: 1116137.3.2346_56.peg

69. Diclofenac Acyl Glucuronide beta-glucuronidase
   Diclofenac Acyl Glucuronide + H2O => Diclofenac + D-glucuronate + H+  (cytosol)
   Genes: 1116137.3.2346_56.peg

70. Di-N-Desethylamiodarone Glucuronide Conjugate (DDEA_Glc) beta-glucuronidase
   Di-N-Desethylamiodarone Glucuronide Conjugate (DDEA_Glc) + H2O => Di-N-Desethylamiodarone (DDEA) + D-glucuronate  (cytosol)
   Genes: 1116137.3.2346_56.peg

71. Desmethylastemozole Glucuronide beta-glucuronidase
   Desmethylastemozole Glucuronide + H2O => Desmethylastemizole + D-glucuronate  (cytosol)
   Genes: 1116137.3.2346_56.peg

72. Digoxin 16-Glucuronide beta-glucuronidase
   Digoxin 16-Glucuronide + H2O => Digoxin + D-glucuronate + H+  (cytosol)
   Genes: 1116137.3.2346_56.peg

73. Deleobuvir Glucuronide beta-glucuronidase
   Deleobuvir Glucuronide + H2O => Deleobuvir + D-glucuronate + 2 H+  (cytosol)
   Genes: 1116137.3.2346_56.peg

74. Donepezil Metabolite M11 beta-glucuronidase
   Donepezil Metabolite M11 + H2O => 6-O-Desmethyldonepezil + D-glucuronate  (cytosol)
   Genes: 1116137.3.2346_56.peg

75. Donepezil Metabolite M12 beta-glucuronidase
   Donepezil Metabolite M12 + H2O => 5-O-Desmethyl Donepezil + D-glucuronate  (cytosol)
   Genes: 1116137.3.2346_56.peg

76. Donepezil Metabolite M13 beta-glucuronidase
   Donepezil Metabolite M13 + H2O => Donepezil Metabolite M9 + D-glucuronate  (cytosol)
   Genes: 1116137.3.2346_56.peg

77. Donepezil Metabolite M14 beta-glucuronidase
   Donepezil Metabolite M14 + H2O => Donepezil Metabolite M9 + D-glucuronate  (cytosol)
   Genes: 1116137.3.2346_56.peg

78. Etravarine Dihydroxylated Glucuronide beta-glucuronidase
   Etravarine Dihydroxylated Glucuronide + H2O => Etravarine Dihydroxylated (M4, M5, M6) + D-glucuronate + H+  (cytosol)
   Genes: 1116137.3.2346_56.peg

79. Dihydroxyvoriconazole Glucuronide beta-glucuronidase
   Dihydroxyvoriconazole Glucuronide + H2O => Dihydroxyvoriconazole + D-glucuronate + H+  (cytosol)
   Genes: 1116137.3.2346_56.peg

80. Dextrorphan O-Glucuronide beta-glucuronidase
   Dextrorphan O-Glucuronide + H2O => Dextrorphan + D-glucuronate + H+  (cytosol)
   Genes: 1116137.3.2346_56.peg

81. Efavirenz Glucuronide beta-glucuronidase
   Efavirenz Glucuronide + H2O => Efavirenz + D-glucuronate + H+  (cytosol)
   Genes: 1116137.3.2346_56.peg

82. Eltrombopag Glucuronide (M2) beta-glucuronidase
   Eltrombopag Glucuronide (M2) + H2O => Eltrombopag + D-glucuronate + H+  (cytosol)
   Genes: 1116137.3.2346_56.peg

83. Eltrombopag M4 (Glucuronide Conjugate) beta-glucuronidase
   Eltrombopag M4 (Glucuronide Conjugate) + H2O => D-glucuronate + H+ + Sb_Y (Intermediate Of M4)  (cytosol)
   Genes: 1116137.3.2346_56.peg

84. Estradiol-17-glucuronide beta-glucuronidase
   17beta-estradiol 3-glucosiduronic acid + H2O => Estradiol c + D-glucuronate + H+  (cytosol)
   Genes: 1116137.3.2346_56.peg

85. Estriol-16-glucuronide beta-glucuronidase
   16-Glucuronide-estriol + H2O => Estriol c + D-glucuronate + H+  (cytosol)
   Genes: 1116137.3.2346_56.peg

86. Estrone-3-glucuronide beta-glucuronidase
   estrone 3-glucosiduronic acid + H2O => Estrone cytosol + D-glucuronate + H+  (cytosol)
   Genes: 1116137.3.2346_56.peg

87. Ezetimibe Glucuronide beta-glucuronidase
   Ezetimibe Glucuronide + H2O => Ezetimibe + D-glucuronate  (cytosol)
   Genes: 1116137.3.2346_56.peg

88. Cytosine Deaminase (5-Fluorocytosine)
   5-Fluorocytosine + H2O + H+ => 5-Fluorouracil + Ammonium  (cytosol)
   Genes: 1116137.3.928.peg

89. Cytosine Deaminase (5-Fluorocytosine), periplasmatic
   5-Fluorocytosine + H2O + H+ => 5-Fluorouracil + Ammonium  (periplasm)

90. fluvstatin-glucuronide beta-glucuronidase
   fluvstatin-glucuronide + H2O => fluvastatin + D-glucuronate  (cytosol)
   Genes: 1116137.3.2346_56.peg

91. des-isopropyl-dihydro-fluvastatin-tetranor-glucuronide beta-glucuronidase
   des-isopropyl-dihydro-fluvastatin-tetranor-glucuronide + H2O => des-isopropyl-dihydro-fluvastatin-tetranor + D-glucuronate  (cytosol)
   Genes: 1116137.3.2346_56.peg

92. Galantamine Glucuronide beta-glucuronidase
   Galantamine Glucuronide + H2O => D-glucuronate + Galantamine  (cytosol)
   Genes: 1116137.3.2346_56.peg

93. Gemfibrozil 1-O-Beta-Glucuronide beta-glucuronidase
   Gemfibrozil 1-O-Beta-Glucuronide + H2O => D-glucuronate + Gemfibrozil + H+  (cytosol)
   Genes: 1116137.3.2346_56.peg

94. M3 Glucuronide beta-glucuronidase
   M3 Glucuronide + H2O => D-glucuronate + Gemfibrozil M3 (Benzoic Acid Metabolite) + H+  (cytosol)
   Genes: 1116137.3.2346_56.peg

95. M2 Glucuronide beta-glucuronidase
   M2 Glucuronide + H2O => D-glucuronate + Gemfibrozil M2 (Benzyl Alcohol Metabolite) + H+  (cytosol)
   Genes: 1116137.3.2346_56.peg

96. M1 Glucuronide beta-glucuronidase
   M1 Glucuronide + H2O => D-glucuronate + Gemfibrozil M1 (4-Ring Hydroxylated Metabolite) + H+  (cytosol)
   Genes: 1116137.3.2346_56.peg

97. glucuronide-thiomethyl-acetaminophen conjugate beta-glucuronidase
   glucuronide-thiomethyl-acetaminophen conjugate + H2O => D-glucuronate + thiomethyl-conjugate-acetaminophen  (cytosol)
   Genes: 1116137.3.2346_56.peg

98. H+/K+ Gastric/Non-Gastric P-ATPase And ABC ATPase, periplasmatic, EC 3.6.3.10, 3.6.3.12
   ATP [cytosol] + H2O [cytosol] + potassium [periplasm] => ADP [cytosol] + H+ [periplasm] + potassium [cytosol] + phosphate [cytosol]

99. Hesperetin 3 7-Diglucuronide beta-glucuronidase
   H2O + Hesperetin 3,7-Diglucuronide => D-glucuronate + Hesperetin 7-O-Glucuronide (Aglycone Of Hesperidin)  (cytosol)
   Genes: 1116137.3.2346_56.peg

100. Hesperetin 7-O-Glucuronide (Aglycone Of Hesperidin) beta-glucuronidase
   H2O + Hesperetin 7-O-Glucuronide (Aglycone Of Hesperidin) => D-glucuronate + Hesperetin  (cytosol)
   Genes: 1116137.3.2346_56.peg

101. Hesperetin 3 7-Diglucuronide beta-glucuronidase
   H2O + Hesperetin 3,7-Diglucuronide => D-glucuronate + Hesperetin 3-O-Glucuronide (Aglycone Of Hesperidin)  (cytosol)
   Genes: 1116137.3.2346_56.peg

102. Hesperetin 3-O-Glucuronide (Aglycone Of Hesperidin) beta-glucuronidase
   H2O + Hesperetin 3-O-Glucuronide (Aglycone Of Hesperidin) => D-glucuronate + Hesperetin  (cytosol)
   Genes: 1116137.3.2346_56.peg

103. Hesperetin 3-O-Glucuronide 7-Sulfate beta-glucuronidase
   H2O + Hesperetin 3-O-Glucuronide 7-Sulfate => D-glucuronate + H+ + Hesperetin 7-O-Sulfate  (cytosol)
   Genes: 1116137.3.2346_56.peg

104. Hesperetin 7-O-Glucuronide 3-Sulfate beta-glucuronidase
   H2O + Hesperetin 7-O-Glucuronide 3-Sulfate => D-glucuronate + H+ + Hesperetin 3-O-Sulfate  (cytosol)
   Genes: 1116137.3.2346_56.peg

105. ibuprofen acyl glucuronide beta-glucuronidase
   H2O + ibuprofen acyl glucuronide => D-glucuronate + H+ + ibuprofen-S  (cytosol)
   Genes: 1116137.3.2346_56.peg

106. Indomethacin Glucuronide beta-glucuronidase
   H2O + Indomethacin Glucuronide => D-glucuronate + H+ + Indomethacin  (cytosol)
   Genes: 1116137.3.2346_56.peg

107. Indanyl Glucuronide M1 beta-glucuronidase
   H2O + Indanyl Glucuronide M1 => D-glucuronate + H+ + Indinavir  (cytosol)
   Genes: 1116137.3.2346_56.peg

108. 5-aminosalicylic acid acetylation
   Acetyl-CoA + Isoniazid <=> N-Acetylisoniazid + CoA  (cytosol)
   Genes: 1116137.3.2174_48.peg

109. Isosorbide 5-Mononitrate 2-Beta-D-Glucuronide beta-glucuronidase
   H2O + Isosorbide 5-Mononitrate 2-Beta-D-Glucuronide => D-glucuronate + Isosorbide 5-Mononitrate  (cytosol)
   Genes: 1116137.3.2346_56.peg

110. Ketoprofen Glucuronide beta-glucuronidase
   H2O + Ketoprofen Glucuronide => D-glucuronate + H+ + Ketoprofen (2-(3-Benzoylphenyl)Propionic Acid)  (cytosol)
   Genes: 1116137.3.2346_56.peg

111. Losartan-N1-glucuronide beta-glucuronidase
   H2O + Losartan-N1-glucuronide => D-glucuronate + H+ + Losartan  (cytosol)
   Genes: 1116137.3.2346_56.peg

112. Losartan-M4 (glucuronide derivative) beta-glucuronidase
   H2O + Losartan-M4 (glucuronide derivative) => D-glucuronate + H+ + Losartan-E3174/ losartan-M6  (cytosol)
   Genes: 1116137.3.2346_56.peg

113. Losartan-N2-glucuronide / Losartan-M7 beta-glucuronidase
   H2O + Losartan-N2-glucuronide / Losartan-M7 => D-glucuronate + H+ + Losartan  (cytosol)
   Genes: 1116137.3.2346_56.peg

114. Midazolam-glucuronide beta-glucuronidase
   H2O + Midazolam-Glucuronide => D-glucuronate + H+ + Midazolam  (cytosol)
   Genes: 1116137.3.2346_56.peg

115. Midazolam Glucuronide beta-glucuronidase
   H2O + Midazolam Glucuronide => D-glucuronate + Midazolam  (cytosol)
   Genes: 1116137.3.2346_56.peg

116. Misonidazole Glucuronide beta-glucuronidase
   H2O + Misonidazole Glucuronide => D-glucuronate + Misonidazole  (cytosol)
   Genes: 1116137.3.2346_56.peg

117. Morphine 3-Glucuronide beta-glucuronidase
   H2O + Morphine 3-Glucuronide => D-glucuronate + H+ + Morphine  (cytosol)
   Genes: 1116137.3.2346_56.peg

118. Morphine 6-Glucuronide beta-glucuronidase
   H2O + Morphine 6-Glucuronide => D-glucuronate + H+ + Morphine  (cytosol)
   Genes: 1116137.3.2346_56.peg

119. Metronidazole Beta-D-Glucuronide beta-glucuronidase
   H2O + Metronidazole Beta-D-Glucuronide => D-glucuronate + Metronidazole  (cytosol)
   Genes: 1116137.3.2346_56.peg

120. Nisoldipine (M5) Glucuronide beta-glucuronidase
   H2O + Nisoldipine (M5) Glucuronide => D-glucuronate + H+ + Nisoldipine (M5)  (cytosol)
   Genes: 1116137.3.2346_56.peg

121. Norverapamil Glucuronide beta-glucuronidase
   H2O + H+ + Norverapamil Glucuronide => D-glucuronate + Norverapamil  (cytosol)
   Genes: 1116137.3.2346_56.peg

122. beta-glucuronidase reaction product export Norverapamil, periplasmatic
   Norverapamil [cytosol] => Norverapamil [periplasm]

123. Nitrazepam Microbiota nitroreduction, periplasmatic
   3 H+ [periplasm] + 3 NADPH [cytosol] + Nitrazepam, Benzalin, Neozepam [periplasm] <=> 7-Amino Nitrozepam [periplasm] + 2 H2O [periplasm] + 3 NADP+ [cytosol]

124. N-Hydroxylated Phenacetin Glucuronide beta-glucuronidase
   N-Hydroxylated Phenacetin Glucuronide + H2O => N-Hydroxylated Phenacetin + D-glucuronate  (cytosol)
   Genes: 1116137.3.2346_56.peg

125. O-Desmethylepigalantamine Glucuronide beta-glucuronidase
   H2O + O-Desmethylepigalantamine Glucuronide => D-glucuronate + O-Desmethylepigalantamine  (cytosol)
   Genes: 1116137.3.2346_56.peg

126. O-Desmethylgalantamine Glucuronide beta-glucuronidase
   H2O + O-Desmethylgalantamine Glucuronide => D-glucuronate + O-Desmethylgalantamine  (cytosol)
   Genes: 1116137.3.2346_56.peg

127. Etravarine Monohydroxylated Glucuronide (M7) beta-glucuronidase
   H2O + Etravarine Monohydroxylated Glucuronide (M7) => D-glucuronate + H+ + Etravarine Monohydroxylated (M1, M2, M3)  (cytosol)
   Genes: 1116137.3.2346_56.peg

128. Phenobarbital O-Glucuronide beta-glucuronidase
   H2O + Phenobarbital O-Glucuronide => D-glucuronate + P-Hydroxyphenobarbital  (cytosol)
   Genes: 1116137.3.2346_56.peg

129. 3-(3-Hydroxyphenyl)Propionate Glucuronide beta-glucuronidase
   H2O + 3-(3-Hydroxyphenyl)Propionate Glucuronide => D-glucuronate + p-hydroxyphenylpropionic acid  (cytosol)
   Genes: 1116137.3.2346_56.peg

130. Phenacetin Glucuronide beta-glucuronidase
   H2O + Phenacetin Glucuronide => N-Hydroxylated Phenacetin + D-glucuronate  (cytosol)
   Genes: 1116137.3.2346_56.peg

131. Probenecid Acyl Beta-D-Glucuronide beta-glucuronidase
   H2O + Probenecid Acyl Beta-D-Glucuronide => D-glucuronate + H+ + Probenecid  (cytosol)
   Genes: 1116137.3.2346_56.peg

132. Prontosil Glucuronide beta-glucuronidase
   H2O + Prontosil Glucuronide => D-glucuronate + Prontosil  (cytosol)
   Genes: 1116137.3.2346_56.peg

133. Propranolol Glucuronide beta-glucuronidase
   H2O + Propranolol Glucuronide => D-glucuronate + Propranolol  (cytosol)
   Genes: 1116137.3.2346_56.peg

134. Paroxetine Mii Glucuronide beta-glucuronidase
   H2O + Paroxetine Mii Glucuronide => D-glucuronate + H+ + Paroxetine Mii  (cytosol)
   Genes: 1116137.3.2346_56.peg

135. Paroxetine Mi Glucuronide beta-glucuronidase
   H2O + Paroxetine Mi Glucuronide => D-glucuronate + H+ + Paroxetine Mi  (cytosol)
   Genes: 1116137.3.2346_56.peg

136. pitavastatin-glucuronide beta-glucuronidase
   2 H2O + pitavastatin-glucuronide => 2 D-glucuronate + 2 H+ + pitavastatin  (cytosol)
   Genes: 1116137.3.2346_56.peg

137. pravastatin glucuronide beta-glucuronidase
   H2O + pravastatin glucuronide => D-glucuronate + pravastatin  (cytosol)
   Genes: 1116137.3.2346_56.peg

138. Lactam N-Glucuronide Of R406 beta-glucuronidase
   H2O + Lactam N-Glucuronide Of R406 => D-glucuronate + H+ + R406  (cytosol)
   Genes: 1116137.3.2346_56.peg

139. Glucuronide R529 beta-glucuronidase
   H2O + Glucuronide R529 => D-glucuronate + H+ + R529  (cytosol)
   Genes: 1116137.3.2346_56.peg

140. Regorafenib-glucuronide beta-glucuronidase
   H2O + regorafenib-N-ß-glucuronide => D-glucuronate + H+ + Regorafenib  (cytosol)
   Genes: 1116137.3.2346_56.peg

141. Repaglinide Acyl-Beta-D-Glucuronide beta-glucuronidase
   H2O + Repaglinide Acyl-Beta-D-Glucuronide => D-glucuronate + H+ + Repaglinide  (cytosol)
   Genes: 1116137.3.2346_56.peg

142. SKF 104557 Carbamyl Glucuronide beta-glucuronidase
   H2O + SKF 104557 Carbamyl Glucuronide => CO2 + D-glucuronate + H+ + SKF 104557 (N-Despropyl Ropinirole)  (cytosol)
   Genes: 1116137.3.2346_56.peg

143. SKF 96990 Glucuronide beta-glucuronidase
   H2O + SKF 96990 Glucuronide => D-glucuronate + SKF 96990  (cytosol)
   Genes: 1116137.3.2346_56.peg

144. SKF 89124 Glucuronide beta-glucuronidase
   H2O + SKF 89124 Glucuronide => D-glucuronate + Hydroxy Ropinirole  (cytosol)
   Genes: 1116137.3.2346_56.peg

145. rosuvastatin-glucuronide beta-glucuronidase
   2 H2O + rosuvastatin-glucuronide => 2 D-glucuronate + 2 H+ + rosuvastatin  (cytosol)
   Genes: 1116137.3.2346_56.peg

146. R-6-Hydroxywarfarin Glucuronate beta-glucuronidase
   R-6-Hydroxywarfarin Glucuronate + H2O => R-6-Hydroxywarfarin + D-glucuronate + 2 H+  (cytosol)
   Genes: 1116137.3.2346_56.peg

147. R-7-Hydroxy Warfarin Glucuronate beta-glucuronidase
   R-7-Hydroxy Warfarin Glucuronate + H2O => R-7-Hydroxywarfarin + D-glucuronate + 2 H+  (cytosol)
   Genes: 1116137.3.2346_56.peg

148. R-8-Hydroxywarfarin Glucuronate beta-glucuronidase
   R-8-Hydroxywarfarin Glucuronate + H2O => R-8-Hydroxywarfarin + D-glucuronate + 2 H+  (cytosol)
   Genes: 1116137.3.2346_56.peg

149. SCH 488128 beta-glucuronidase
   H2O + SCH 488128 => Ezetimibe + D-glucuronate  (cytosol)
   Genes: 1116137.3.2346_56.peg

150. SCH 57871 Glucuronide beta-glucuronidase
   H2O + SCH 57871 Glucuronide => D-glucuronate + SCH 57871  (cytosol)
   Genes: 1116137.3.2346_56.peg

151. Selenate reductase (2-demethylmenaquinone), periplasmatic
   2-Demethylmenaquinol 8 [cytosol] + selenate [periplasm] => 2-Demethylmenaquinone 8 [cytosol] + H2O [periplasm] + selenite [periplasm]

152. Selenate reductase (Menaquinol), periplasmatic
   Menaquinol 8 [cytosol] + selenate [periplasm] => H2O [periplasm] + Menaquinone 8 [cytosol] + selenite [periplasm]

153. Nw 1689 Acyl Glucuronide beta-glucuronidase
   H2O + Nw 1689 Acyl Glucuronide => D-glucuronate + H+ + Nw 1689 (N-Dealkylated Safinamide)  (cytosol)
   Genes: 1116137.3.2346_56.peg

154. Sulfathiazole Glucuronide beta-glucuronidase
   H2O + Sulfathiazole Glucuronide => D-glucuronate + Sulfathiazole  (cytosol)
   Genes: 1116137.3.2346_56.peg

155. simvastatin-acyl-glucuronide beta-glucuronidase
   H2O + simvastatin-acyl-glucuronide => D-glucuronate + H+ + simvastatin dihydroxy acid form  (cytosol)
   Genes: 1116137.3.2346_56.peg

156. 2-Sulfamoylacetylphenol Glucuronide beta-glucuronidase
   H2O + 2-Sulfamoylacetylphenol Glucuronide => D-glucuronate + H+ + 2-Sulfamoylacetylphenol  (cytosol)
   Genes: 1116137.3.2346_56.peg

157. SN38 glucuronide beta-glucuronidase
   H2O + SN38 glucuronide => D-glucuronate + H+ + SN-38  (cytosol)
   Genes: 1116137.3.2346_56.peg

158. Sulfinpyrazone Glucuronide beta-glucuronidase
   H2O + Sulfinpyrazone Glucuronide => D-glucuronate + Sulfinpyrazone  (cytosol)
   Genes: 1116137.3.2346_56.peg

159. Sulfinpyrazone Sulfone Glucuronide beta-glucuronidase
   H2O + Sulfinpyrazone Sulfone Glucuronide => D-glucuronate + Sulfinpyrazone Sulfone  (cytosol)
   Genes: 1116137.3.2346_56.peg

160. Sitagliptin M3 (Ether Glucuronide Conjugate Of A Hydroxylated Derivative) beta-glucuronidase
   H2O + Sitagliptin M3 (Ether Glucuronide Conjugate Of A Hydroxylated Derivative) => D-glucuronate + Sitagliptin  (cytosol)
   Genes: 1116137.3.2346_56.peg

161. Sitagliptin M4 (N-Carbomyl Glucuronide Conjugate) beta-glucuronidase
   H2O + H+ + Sitagliptin M4 (N-Carbomyl Glucuronide Conjugate) => CO2 + D-glucuronate + Sitagliptin  (cytosol)
   Genes: 1116137.3.2346_56.peg

162. S-4-Hydroxywarfarin Glucuronate beta-glucuronidase
   S-4-Hydroxywarfarin Glucuronate + H2O => S-4-Hydroxywarfarin + D-glucuronate + 2 H+  (cytosol)
   Genes: 1116137.3.2346_56.peg

163. S-6-Hydroxywarfarin Glucuronate beta-glucuronidase
   S-6-Hydroxywarfarin Glucuronate + H2O => S-6-Hydroxywarfarin + D-glucuronate + 2 H+  (cytosol)
   Genes: 1116137.3.2346_56.peg

164. N-(2-Methyl-3-Chlorophenyl)-Anthranilic Acid beta-glucuronidase
   H2O + N-(2-Methyl-3-Chlorophenyl)-Anthranilic Acid => D-glucuronate + H+ + Tolfenamic Acid  (cytosol)
   Genes: 1116137.3.2346_56.peg

165. Troglitazone Glucuronide beta-glucuronidase
   H2O + Troglitazone Glucuronide => D-glucuronate + Troglitazone  (cytosol)
   Genes: 1116137.3.2346_56.peg

166. NAD(P) transhydrogenase, periplasmatic, EC 1.6.1.1
   2 H+ [periplasm] + NADH [cytosol] + NADP+ [cytosol] => 2 H+ [cytosol] + NAD+ [cytosol] + NADPH [cytosol]

167. N-(2-Hydroxymethyl-3-Chlorophenyl)-Anthranilic Acid beta-glucuronidase
   H2O + N-(2-Hydroxymethyl-3-Chlorophenyl)-Anthranilic Acid => D-glucuronate + H+ + Tolfenamic Acid 2  (cytosol)
   Genes: 1116137.3.2346_56.peg

168. N-(2-Hydroxymethyl-3-Chloro-4-Hydroxyphenyl)-Anthranilic Acid beta-glucuronidase
   H2O + N-(2-Hydroxymethyl-3-Chloro-4-Hydroxyphenyl)-Anthranilic Acid => D-glucuronate + H+ + Tolfenamic Acid 2A  (cytosol)
   Genes: 1116137.3.2346_56.peg

169. N-(2-Formyl-3-Chlorophenyl) Anthranilic Acid beta-glucuronidase
   H2O + N-(2-Formyl-3-Chlorophenyl) Anthranilic Acid => D-glucuronate + H+ + Tolfenamic Acid 3  (cytosol)
   Genes: 1116137.3.2346_56.peg

170. Tolfenamic Acid M4A beta-glucuronidase
   H2O + Tolfenamic Acid M4A => D-glucuronate + H+ + Tolfenamic Acid 1A  (cytosol)
   Genes: 1116137.3.2346_56.peg

171. N-(2-Methyl-3- Chloro-4-Hydroxyphenyl)-Anthranilic Acid beta-glucuronidase
   H2O + N-(2-Methyl-3- Chloro-4-Hydroxyphenyl)-Anthranilic Acid => D-glucuronate + H+ + Tolfenamic Acid 1A  (cytosol)
   Genes: 1116137.3.2346_56.peg

172. Tolfenamic Acid M5A beta-glucuronidase
   H2O + Tolfenamic Acid M5A => D-glucuronate + Tolfenamic Acid 1B  (cytosol)
   Genes: 1116137.3.2346_56.peg

173. Tolfenamic Acid M5B beta-glucuronidase
   H2O + Tolfenamic Acid M5B => D-glucuronate + N-(2-Methyl-3-Chloro-5-Hydroxyphenyl)-Anthranilic Acid  (cytosol)
   Genes: 1116137.3.2346_56.peg

174. N-(2-Methyl-3-Chloro-5-Hydroxyphenyl)-Anthranilic Acid beta-glucuronidase
   H2O + N-(2-Methyl-3-Chloro-5-Hydroxyphenyl)-Anthranilic Acid => D-glucuronate + H+ + Tolfenamic Acid 1B  (cytosol)
   Genes: 1116137.3.2346_56.peg

175. N-(2-Carboxy-3-Chlorophenyl)-Anthranilic Acid beta-glucuronidase
   H2O + N-(2-Carboxy-3-Chlorophenyl)-Anthranilic Acid => D-glucuronate + H+ + Tolfenamic Acid 4  (cytosol)
   Genes: 1116137.3.2346_56.peg

176. N-(2-Methyl-3-Chloro-4-Metoxyphenyl)-Anthranilic Acid beta-glucuronidase
   H2O + N-(2-Methyl-3-Chloro-4-Metoxyphenyl)-Anthranilic Acid => D-glucuronate + H+ + Tolfenamic Acid 1X  (cytosol)
   Genes: 1116137.3.2346_56.peg

177. Telmisartan Glucuronide beta-glucuronidase
   H2O + Telmisartan Glucuronide => D-glucuronate + H+ + Telmisartan  (cytosol)
   Genes: 1116137.3.2346_56.peg

178. Tolcapone N-Acetyl Amino Glucuronide beta-glucuronidase
   H2O + Tolcapone N-Acetyl Amino Glucuronide => D-glucuronate + Tolcapone N-Acetyl Amino Metabolite  (cytosol)
   Genes: 1116137.3.2346_56.peg

179. Tolcapone Amine Glucuronide beta-glucuronidase
   H2O + Tolcapone Amine Glucuronide => D-glucuronate + Tolcapone Amine Derivative  (cytosol)
   Genes: 1116137.3.2346_56.peg

180. Tolcapone 3-Beta-D-Glucuronide beta-glucuronidase
   H2O + Tolcapone 3-Beta-D-Glucuronide => D-glucuronate + Tolcapone  (cytosol)
   Genes: 1116137.3.2346_56.peg

181. Tempol 1-O-Glucuronide And 4-O-Glucoside beta-glucuronidase
   H2O + Tempol 1-O-Glucuronide And 4-O-Glucoside => D-glucuronate + H+ + Tempol 4-O-Glucoside  (cytosol)
   Genes: 1116137.3.2346_56.peg

182. Tempol 4-O-Glucuronide beta-glucuronidase
   H2O + Tempol 4-O-Glucuronide => D-glucuronate + H+ + Tempol Hydroxylamine  (cytosol)
   Genes: 1116137.3.2346_56.peg

183. thiomethyl-sulphoxide-acetaminophen-glucuronide beta-glucuronidase
   H2O + thiomethyl-sulphoxide-acetaminophen-glucuronide => D-glucuronate + thiomethyl-sulphoxide-conjugate-acetaminophen  (cytosol)
   Genes: 1116137.3.2346_56.peg

184. Eltrombopag M3 (Glucuronide Conjugate) beta-glucuronidase
   2 S-Adenosyl-L-homocysteine + Eltrombopag M3 (Glucuronide Conjugate) + 4 H+ + 2 NADH => 2 S-Adenosyl-L-methionine + D-glucuronate + 2 NAD+ + Sb-611855 (Intermediate Of M3)  (cytosol)
   Genes: 1116137.3.2346_56.peg

185. glucuronide-conjugate of 3-methoxy-acetaminophen beta-glucuronidase
   S-Adenosyl-L-methionine + glucuronide-conjugate of 3-methoxy-acetaminophen + H2O => 3-methoxy-acetaminophen + S-Adenosyl-L-homocysteine + D-glucuronate + H+  (cytosol)
   Genes: 1116137.3.2346_56.peg

Subsystem: Drug metabolism